Lipids in an organism or community that the file does not name
Subsystem of E3R11_ (sirno/niche_expansion_data), a genome-scale metabolic model of an organism or community that the file does not name. It holds 6 reactions and 3 genes.
The model file names no subsystems; reactions are grouped by the subsystem or pathway that their identifiers have in BiGG, VMH, KEGG or MetaCyc, so a group may be only a fragment of its pathway.

- Acetyl-CoA + Decanoyl CoA <-> 3-Oxododecanoyl-CoA + CoA in the cytosol. Acetyl CoA C acyltransferase  decanoyl CoA (EC 2.3.1.16), no gene assigned.
- Acetyl-CoA + Dodecanoyl CoA n C120CoA <-> 3-Oxotetradecanoyl-CoA + CoA in the cytosol. Acetyl CoA C acyltransferase  dodecanoyl CoA, no gene assigned.
- O2 + 2 2-Methylbutanoyl-CoA -> 2 H2O + 2 Trans-2-Methylbut-2-enoyl-CoA in the cytosol. Acyl CoA dehydrogenase  2 methylbutnoyl CoA (EC 1.3.99.2), no gene assigned.
- NAD+ + Decanoyl CoA <-> Trans-Dec-2-enoyl-CoA + H+ + NADH in the cytosol. Acyl CoA dehydrogenase  decanoyl CoA (EC 1.1.1, 1.3.99.3), encoded by SEED_fig_6666666_304737_peg_3185.
- NAD+ + Dodecanoyl CoA n C120CoA <-> H+ + NADH + Trans Dodec 2 enoyl CoA in the cytosol. Acyl CoA dehydrogenase  dodecanoyl CoA, encoded by SEED_fig_6666666_304737_peg_3185.
- Acetyl-CoA + 17 H+ + 6 Malonyl-CoA + 12 NADPH -> 6 CO2 + 7 CoA + 5 H2O + 12 NADP+ + Tetradecanoate (n-C14:0) in the cytosol. B-ketoacyl synthetase (n-C14:0) (EC 2.3.1.41), encoded by SEED_fig_6666666_304737_peg_3083 or SEED_fig_6666666_304737_peg_3206 or (SEED_fig_6666666_304737_peg_3083 and SEED_fig_6666666_304737_peg_3206).